One subsystem of No description (dengxiao01/model_contorl), a genome-scale metabolic model of Rhodopirellula baltica SH 1: 11 reactions and 12 genes.
The model file names no subsystems; reactions are grouped by the subsystem or pathway that their identifiers have in BiGG, VMH, KEGG or MetaCyc, so a group may be only a fragment of its pathway.

1. mnxr102137, EC 2.1.3.3, 2.1.3.6
   carbamoyl phosphate + L-ornithine <-> H(+) + L-citrulline + phosphate  (generic compartment 1)
   Genes: argF;RB5986

2. mnxr138060, EC 6.3.4.5
   L-aspartate + ATP + L-citrulline <-> diphosphate + N-(L-Arginino)succinate + AMP  (generic compartment 1)
   Genes: argG;RB8293

3. mnxr138059, EC 4.3.2.1
   H(+) + fumarate + L-arginine <-> N-(L-Arginino)succinate  (generic compartment 1)
   Genes: argH;RB10834

4. mnxr188460, EC 5.3.1.23
   S-methyl-5-thio-alpha-D-ribose 1-phosphate <-> S-methyl-5-thio-D-ribulose 1-phosphate  (generic compartment 1)
   Genes: mtnA;RB10264

5. mnxr95530, EC 1.2.1.38
   N-acetyl-L-glutamate 5-semialdehyde + NADP(+) + phosphate <-> N-acetyl-L-glutamyl 5-phosphate + H(+) + NADPH  (generic compartment 1)
   Genes: argC;RB2552

6. mnxr95256, EC 2.7.2.8
   N-acetyl-L-glutamyl 5-phosphate + ADP <-> ATP + N-acetyl-L-glutamate  (generic compartment 1)
   Genes: argB;RB5983

7. mnxr190531, EC 2.3.1.1, 2.3.1.183, 6.3.4.16
   acetyl-CoA + L-glutamate <-> H(+) + CoA + N-acetyl-L-glutamate  (generic compartment 1)
   Genes: argJ;RB3255

8. mnxr95940, EC 4.1.1.19
   CO2 + agmatine <-> H(+) + L-arginine  (generic compartment 1)
   Genes: speA;RB3708

9. mnxr99896, EC 1.2.1.41
   L-glutamate 5-semialdehyde + NADP(+) + phosphate <-> L-glutamyl 5-phosphate + H(+) + NADPH  (generic compartment 1)
   Genes: proA;RB7359

10. mnxr100277, EC 2.7.2.11
   L-glutamyl 5-phosphate + ADP <-> ATP + L-glutamate  (generic compartment 1)
   Genes: proB;RB12013

11. mnxr96485, EC 6.3.4.16, 6.3.5.5
   carbamoyl phosphate + 2 H(+) + 2 ADP + L-glutamate + phosphate <-> L-glutamine + 2 ATP + hydrogencarbonate + H2O  (generic compartment 1)
   Genes: carA;RB5179 or carB;RB12113

Subsystem: Arginine and proline metabolism